Cardiolipin Biosynthesis CL(i-13:0/a-17:0/i-20:0/i-12:0) (SMP0056168, PW057086)

Organism: Homo sapiens
Category: Disease

Summary
Cardiolipin (CL) is an important component of the inner mitochondrial membrane where it constitutes about 20% of the total lipid composition. It is essential for the optimal function of numerous enzymes that are involved in mitochondrial energy metabolism. (Wikipedia) Cardiolipin biosynthesis occurs mainly in the mitochondria, but there also exists an alternative synthesis route for CDP-diacylglycerol that takes place in the endoplasmic reticulum. This second route may supplement this pathway. All membrane-localized enzymes are coloured dark green in the image. First, dihydroxyacetone phosphate (or glycerone phosphate) from glycolysis is used by the cytosolic enzyme glycerol-3-phosphate dehydrogenase [NAD(+)] to synthesize sn-glycerol 3-phosphate. Second, the mitochondrial outer membrane enzyme glycerol-3-phosphate acyltransferase esterifies an acyl-group to the sn-1 position of sn-glycerol 3-phosphate to form 1-acyl-sn-glycerol 3-phosphate (lysophosphatidic acid or LPA). Third, the enzyme 1-acyl-sn-glycerol-3-phosphate acyltransferase converts LPA into phosphatidic acid (PA or 1,2-diacyl-sn-glycerol 3-phosphate) by esterifying an acyl-group to the sn-2 position of the glycerol backbone. PA is then transferred to the inner mitochondrial membrane to continue cardiolipin synthesis. Fourth, magnesium-dependent phosphatidate cytidylyltransferase catalyzes the conversion of PA into CDP-diacylglycerol. Fifth, CDP-diacylglycerol--glycerol-3-phosphate 3-phosphatidyltransferase synthesizes phosphatidylglycerophosphate (PGP). Sixth, phosphatidylglycerophosphatase and protein-tyrosine phosphatase dephosphorylates PGP to form phosphatidylglycerol (PG). Last, cardiolipin synthase catalyzes the synthesis of cardiolipin by transferring a phosphatidyl group from a second CDP-diacylglycerol to PG. It requires a divalent metal cation cofactor. Newly synthesized cardiolipins undergo remodeling, a process carried out by the enzyme tafazzin. A mutated tafazzin gene disrupts this post-synthetic remodeling and causes Barth syndrome (BTHS), an X-linked human disease (PMID: 16973164). BTHS patients seem to lack acyl specificity and consequently, many potential cardiolipin species can exist (PMID: 16226238).

Proteins
Phosphatidate cytidylyltransferase 2 (CDS2, O95674); Cardiolipin synthase (CRLS1, Q9UJA2); CDP-diacylglycerol--glycerol-3-phosphate 3-phosphatidyltransferase, mitochondrial (PGS1, Q32NB8); Glycerol-3-phosphate acyltransferase 1, mitochondrial (GPAM, Q9HCL2); Glycerol-3-phosphate dehydrogenase [NAD(+)], cytoplasmic (GPD1, P21695); Phosphatidylglycerophosphatase and protein-tyrosine phosphatase 1 (PTPMT1, Q8WUK0); 1-acyl-sn-glycerol-3-phosphate acyltransferase epsilon (AGPAT5, Q9NUQ2)

Metabolites
Anteisoheptadecanoyl-CoA; CDP-DG(i-13:0/a-17:0); CDP-DG(i-20:0/i-12:0); CL(i-13:0/a-17:0/i-20:0/i-12:0); Coenzyme A; Cytidine monophosphate; Cytidine triphosphate; Dihydroxyacetone phosphate; Glycerol 3-phosphate; Hydrogen Ion; Isotridecanoyl-CoA; LPA(i-13:0/0:0); NAD; NADH; PA(i-13:0/a-17:0); PG(i-13:0/a-17:0); PGP(i-13:0/a-17:0); Phosphate; Pyrophosphate; Water

Reactions
1. NADH + Dihydroxyacetone phosphate + Hydrogen Ion => NAD + Glycerol 3-phosphate; catalyst: Glycerol-3-phosphate dehydrogenase [NAD(+)], cytoplasmic (GPD1)
2. Isotridecanoyl-CoA + Glycerol 3-phosphate => Coenzyme A + LPA(i-13:0/0:0); catalyst: Glycerol-3-phosphate acyltransferase 1, mitochondrial (GPAM)
3. Anteisoheptadecanoyl-CoA + LPA(i-13:0/0:0) => Coenzyme A + PA(i-13:0/a-17:0); catalyst: 1-acyl-sn-glycerol-3-phosphate acyltransferase epsilon (AGPAT5)
4. Cytidine triphosphate + PA(i-13:0/a-17:0) => CDP-DG(i-13:0/a-17:0) + Pyrophosphate; catalyst: Phosphatidate cytidylyltransferase 2 (CDS2); EC 2.7.7.41
5. CDP-DG(i-13:0/a-17:0) + Glycerol 3-phosphate => Cytidine monophosphate + PGP(i-13:0/a-17:0); catalyst: CDP-diacylglycerol--glycerol-3-phosphate 3-phosphatidyltransferase, mitochondrial (PGS1); EC 2.7.8.5
6. Water + PGP(i-13:0/a-17:0) => PG(i-13:0/a-17:0) + Phosphate; catalyst: Phosphatidylglycerophosphatase and protein-tyrosine phosphatase 1 (PTPMT1)
7. CDP-DG(i-20:0/i-12:0) + PG(i-13:0/a-17:0) => Cytidine monophosphate + CL(i-13:0/a-17:0/i-20:0/i-12:0); catalyst: Cardiolipin synthase (CRLS1)

Linked pathways
Glycolysis via Dihydroxyacetone phosphate

References
PMID 16678169, PMID 21173190, PMID 22409430, PMID 18238778, PMID 16460752, PMID 24549054, PMID 7772607, PMID 14702039, PMID 17974005